Path2Models BMID000000140558: N-Glycan biosynthesis
Organism: Thermomicrobium roseum (strain ATCC 27502 / DSM 5159 / P-2)
1 reaction and 1 gene.
The model assigns no subsystems; reactions are grouped by the KEGG pathway of their KEGG reaction, so a group may be only a fragment of its pathway. Arrows are two-way because the pipeline did not curate directions.

1. GDPmannose:dolichyl-phosphate O-beta-D-mannosyltransferase, EC 2.4.1.83
   H(+) + GDP-alpha-D-mannose + Dolichyl phosphate <-> Dolichyl phosphate D-mannose + GDP(2-)  (intracellular)
   Genes: trd_1161